Thiamine metabolism in Toxoplasma gondii ME49
Subsystem of Model Exported from COBRA Toolbox (BioSystemsUM/merlinv4_paper), a genome-scale metabolic model of Toxoplasma gondii ME49. It holds 16 reactions and 57 genes.

1. 1-Deoxy-D-xylulose-5-phosphate pyruvate-lyase (carboxylating) (R05636)
   Pyruvate + D-Glyceraldehyde 3-phosphate <-> CO2 + 1-Deoxy-D-xylulose 5-phosphate  (unknownCompartment1)
   Genes: TGME49_208820
   Note: Included by getKEGGModelForOrganism (using HMMs)

2. 1-deoxy-D-xylulose 5-phosphate:thiol sulfurtransferase (R10247)
   1-Deoxy-D-xylulose 5-phosphate + Iminoglycine + Thiocarboxy-[sulfur-carrier protein] <-> 2 H2O + Sulfur-carrier protein + 2-[(2R,5Z)-2-Carboxy-4-methylthiazol-5(2H)-ylidene]ethyl phosphate  (unknownCompartment1)
   Genes: TGME49_237140
   Note: Included by getKEGGModelForOrganism (using HMMs)

3. ATP:[sulfur-carrier protein] adenylyltransferase (R07459)
   ATP + Sulfur-carrier protein <-> Diphosphate + Adenylyl-[sulfur-carrier protein]  (unknownCompartment1)
   Genes: TGME49_311500 or TGME49_212100 or TGME49_290290 or TGME49_231940 or TGME49_314890 or TGME49_264880
   Note: Included by getKEGGModelForOrganism (using HMMs)

4. [enzyme]-S-sulfanyl-L-cysteine:adenylyl-[sulfur-carrier protein] sulfurtransferase (R07461)
   Reduced acceptor + [Enzyme]-S-sulfanylcysteine + Adenylyl-[sulfur-carrier protein] <-> AMP + Acceptor + [Enzyme]-cysteine + Thiocarboxy-[sulfur-carrier protein]  (unknownCompartment1)
   Genes: TGME49_305910 or TGME49_212100
   Note: Included by getKEGGModelForOrganism (using HMMs)

5. L-cysteine:[enzyme]-cysteine sulfurtransferase (R07460)
   L-Cysteine + [Enzyme]-cysteine <-> L-Alanine + [Enzyme]-S-sulfanylcysteine  (unknownCompartment1)
   Genes: TGME49_211090 or TGME49_300120
   Note: Included by getKEGGModelForOrganism (using HMMs)

6. 4-amino-5-aminomethyl-2-methylpyrimidine aminohydrolase (R09993)
   H2O + 4-Amino-5-aminomethyl-2-methylpyrimidine <-> Ammonia + 4-Amino-5-hydroxymethyl-2-methylpyrimidine  (unknownCompartment1)
   Genes: TGME49_297080 or TGME49_278770
   Note: Included by getKEGGModelForOrganism (using HMMs)

7. Thiamin hydrolase (R02133)
   H2O + Thiamine <-> H+ + 4-Amino-5-hydroxymethyl-2-methylpyrimidine + 5-(2-Hydroxyethyl)-4-methylthiazole  (unknownCompartment1)
   Genes: TGME49_297080
   Note: Included by getKEGGModelForOrganism (using HMMs)

8. ATP:4-amino-5-hydroxymethyl-2-methylpyrimidine 5-phosphotransferase (R03471)
   ATP + 4-Amino-5-hydroxymethyl-2-methylpyrimidine <-> ADP + 4-Amino-2-methyl-5-(phosphooxymethyl)pyrimidine  (unknownCompartment1)
   Genes: TGME49_297080
   Note: Included by getKEGGModelForOrganism (using HMMs)

9. ATP:4-amino-2-methyl-5-phosphomethylpyrimidine phosphotransferase (R04509)
   ATP + 4-Amino-2-methyl-5-(phosphooxymethyl)pyrimidine <-> ADP + 4-Amino-5-hydroxymethyl-2-methylpyrimidine diphosphate  (unknownCompartment1)
   Genes: TGME49_297080
   Note: Included by getKEGGModelForOrganism (using HMMs)

10. 2-methyl-4-amino-5-hydroxymethylpyrimidine-diphosphate:4-methyl-5-(2-phosphoethyl)-thiazole 2-methyl-4-aminopyridine-5-methenyltransferase (R03223)
   4-Methyl-5-(2-phosphooxyethyl)thiazole + 4-Amino-5-hydroxymethyl-2-methylpyrimidine diphosphate <-> Diphosphate + Thiamin monophosphate  (unknownCompartment1)
   Genes: TGME49_297080
   Note: Included by getKEGGModelForOrganism (using HMMs)

11. Thiamin diphosphate phosphohydrolase (R00615)
   H2O + Thiamin diphosphate <-> Orthophosphate + Thiamin monophosphate  (unknownCompartment1)
   Genes: CDC48 [TGME49_230710] or TGME49_268650 or TGME49_239020 or ABCB1 [TGME49_260310] or TGME49_255210 or CDC48AP [TGME49_321640] or TGME49_318510 or TGME49_308580 or CDC48CY [TGME49_273090] or TGME49_233400 or TGME49_235610 or TGME49_275690 or TGME49_288520 or TGME49_257990 or TGME49_269000 or TGME49_313830 or TGME49_242625 or TGME49_203020 or TGME49_286640 or TGME49_305750 or TGME49_255470 or TGME49_217760 or TGME49_283530 or TGME49_219510 or TGME49_202580 or TGME49_282200 or TGME49_269780 or TGME49_293368 or TGME49_210960 or TGME49_248340 or TGME49_288860 or TGME49_318620 or TGME49_208050
   Note: Included by getKEGGModelForOrganism (using HMMs)

12. thiamin monophosphate phosphohydrolase (R02135)
   H2O + Thiamin monophosphate <-> Orthophosphate + Thiamine  (unknownCompartment1)
   Genes: TGME49_239020 or ABCB1 [TGME49_260310] or TGME49_269000 or TGME49_204080 or TGME49_232270 or TGME49_308950 or TGME49_203020 or TGME49_286640 or TGME49_305750 or TGME49_255470 or TGME49_217760 or TGME49_283530 or TGME49_219510 or TGME49_208050 or TGME49_278770
   Note: Included by getKEGGModelForOrganism (using HMMs)

13. ATP:thiamine diphosphotransferase (R00619)
   ATP + Thiamine <-> AMP + Thiamin diphosphate  (unknownCompartment1)
   Genes: TGME49_215250
   Note: Included by getKEGGModelForOrganism (using HMMs)

14. ADP:thiamin-diphosphate phosphotransferase (R11319)
   ADP + Thiamin diphosphate <-> AMP + Thiamin triphosphate  (unknownCompartment1)
   Genes: TGME49_307603 or TGME49_224900 or TGME49_288320 or TGME49_257740 or TGME49_258640 or TGME49_281970
   Note: Included by getKEGGModelForOrganism (using HMMs)

15. 2-methyl-4-amino-5-hydroxymethylpyrimidine-diphosphate:2-(2-carboxy-4-methylthiazol-5-yl)ethyl phosphate 2-methyl-4-aminopyrimidine-5-methenyltransferase (R10712)
   4-Amino-5-hydroxymethyl-2-methylpyrimidine diphosphate + 2-(2-Carboxy-4-methylthiazol-5-yl)ethyl phosphate <-> CO2 + Diphosphate + Thiamin monophosphate  (unknownCompartment1)
   Genes: TGME49_297080
   Note: Included by getKEGGModelForOrganism (using HMMs)

16. NAD+:glycine ADP-D-ribosyltransferase (dehydroalanine-producing) (R10685)
   NAD+ + Glycine + [Protein]-L-cysteine <-> 3 H2O + Nicotinamide + ADP-5-ethyl-4-methylthiazole-2-carboxylate + [Protein]-dehydroalanine  (unknownCompartment1)
   Genes: TGME49_215590
   Note: Included by getKEGGModelForOrganism (using HMMs)